Cardiolipin Biosynthesis CL(8:0/12:0/13:0/i-13:0) (SMP0227037)

Organism: Homo sapiens
Category: Metabolite Pathway / Metabolic

Description
Cardiolipin (CL) is an important component of the inner mitochondrial membrane where it constitutes about 20% of the total lipid composition. It is essential for the optimal function of numerous enzymes that are involved in mitochondrial energy metabolism (Wikipedia). Cardiolipin biosynthesis occurs mainly in the mitochondria, but there also exists an alternative synthesis route for CDP-diacylglycerol that takes place in the endoplasmic reticulum. This second route may supplement this pathway. All membrane-localized enzymes are coloured dark green in the image. First, dihydroxyacetone phosphate (or glycerone phosphate) from glycolysis is used by the cytosolic enzyme glycerol-3-phosphate dehydrogenase [NAD(+)] to synthesize sn-glycerol 3-phosphate. Second, the mitochondrial outer membrane enzyme glycerol-3-phosphate acyltransferase esterifies an acyl-group to the sn-1 position of sn-glycerol 3-phosphate to form 1-acyl-sn-glycerol 3-phosphate (lysophosphatidic acid or LPA). Third, the enzyme 1-acyl-sn-glycerol-3-phosphate acyltransferase converts LPA into phosphatidic acid (PA or 1,2-diacyl-sn-glycerol 3-phosphate) by esterifying an acyl-group to the sn-2 position of the glycerol backbone. PA is then transferred to the inner mitochondrial membrane to continue cardiolipin synthesis. Fourth, magnesium-dependent phosphatidate cytidylyltransferase catalyzes the conversion of PA into CDP-diacylglycerol. Fifth, CDP-diacylglycerol--glycerol-3-phosphate 3-phosphatidyltransferase synthesizes phosphatidylglycerophosphate (PGP). Sixth, phosphatidylglycerophosphatase and protein-tyrosine phosphatase dephosphorylates PGP to form phosphatidylglycerol (PG). Last, cardiolipin synthase catalyzes the synthesis of cardiolipin by transferring a phosphatidyl group from a second CDP-diacylglycerol to PG. It requires a divalent metal cation cofactor.

References
PMID 16678169, PMID 21173190, PMID 22409430, PMID 18238778, PMID 16460752, PMID 24549054, PMID 7772607, PMID 14702039, PMID 17974005